De Novo Triacylglycerol Biosynthesis TG(14:1(9Z)/22:6(4Z,7Z,10Z,13Z,16Z,19Z)/18:2(9Z,12Z)) (SMP0154407)

Organism: Bos taurus
Category: Metabolite Pathway / Metabolic
Propagated by homology from SMP0021168

Summary:
A triglyceride (TG, triacylglycerol, TAG, or triacylglyceride) is an ester derived from glycerol and three fatty acids. Triglycerides are the main constituents of body fat in humans and other animals, as well as vegetable fat. They are also present in the blood to enable the bidirectional transference of adipose fat and blood glucose from the liver, and are a major component of human skin oils. (Wikipedia) De novo biosynthesis of triglycerides is also known as the phosphatidic acid pathway, and it is mainly associated with the liver and adipose tissue. All membrane-localized enzymes are coloured dark green in the image. First, dihydroxyacetone phosphate (or glycerone phosphate) from glycolysis is used by the cytosolic enzyme glycerol-3-phosphate dehydrogenase [NAD(+)] to synthesize sn-glycerol 3-phosphate. Second, the mitochondrial outer membrane enzyme glycerol-3-phosphate acyltransferase esterifies an acyl-group to the sn-1 position of sn-glycerol 3-phosphate to form 1-acyl-sn-glycerol 3-phosphate (lysophosphatidic acid or LPA). The next three steps are localized to the endoplasmic reticulum membrane. The enzyme 1-acyl-sn-glycerol-3-phosphate acyltransferase converts LPA into phosphatidic acid (1,2-diacyl-sn-glycerol 3-phosphate) by esterifying an acyl-group to the sn-2 position of the glycerol backbone. Next, magnesium-dependent phosphatidate phosphatase catalyzes the conversion of phosphatidic acid into diacylglycerol. Last, the enzyme diacylglycerol O-acyltransferase synthesizes triacylglycerol from diacylglycerol and a fatty acyl-CoA.

Reactions among these elements:
1. Dihydroxyacetone phosphate + NADH => Glycerol 3-phosphate + NAD; catalysed by Glycerol-3-phosphate dehydrogenase [NAD(+)], cytoplasmic (GPD1)
2. Myristoleoyl-CoA + Glycerol 3-phosphate => Coenzyme A + LysoPA(14:1(9Z)/0:0); catalysed by Glycerol-3-phosphate acyltransferase (GNPAT)
3. LysoPA(14:1(9Z)/0:0) + Docosahexaenoyl-CoA => Coenzyme A + PA(14:1(9Z)/22:6(4Z,7Z,10Z,13Z,16Z,19Z)); catalysed by 1-Acyl-sn-glycerol-3-phosphate acyltransferase (AGPAT1)
4. PA(14:1(9Z)/22:6(4Z,7Z,10Z,13Z,16Z,19Z)) + Water => DG(14:1(9Z)/22:6(4Z,7Z,10Z,13Z,16Z,19Z)/0:0) + Phosphate; catalysed by Phosphatidate phosphatase
5. DG(14:1(9Z)/22:6(4Z,7Z,10Z,13Z,16Z,19Z)/0:0) + Linoleoyl-CoA => TG(14:1(9Z)/22:6(4Z,7Z,10Z,13Z,16Z,19Z)/18:2(9Z,12Z)) + Coenzyme A; catalysed by Diacylglycerol O-acyltransferase

Proteins:
Glycerol-3-phosphate dehydrogenase [NAD(+)], cytoplasmic (GPD1, Q5EA88)

Metabolites:
Coenzyme A; DG(14:1(9Z)/22:6(4Z,7Z,10Z,13Z,16Z,19Z)/0:0); Dihydroxyacetone phosphate; Docosahexaenoyl-CoA; Glycerol 3-phosphate; Hydrogen Ion; Linoleoyl-CoA; LysoPA(14:1(9Z)/0:0); Myristoleoyl-CoA; NAD; NADH; PA(14:1(9Z)/22:6(4Z,7Z,10Z,13Z,16Z,19Z)); Phosphate; TG(14:1(9Z)/22:6(4Z,7Z,10Z,13Z,16Z,19Z)/18:2(9Z,12Z)); Water

References:
PMID 16305752, PMID 16276094, PMID 11860120, PMID 19393038, PMID 11827942, PMID 12077321